Glycerophospholipid metabolism in Bordetella holmesii
Subsystem of 35814.53 (emmamglass/ProbioticsAndWomensHealth), a genome-scale metabolic model of Bordetella holmesii. It holds 21 reactions and 21 genes.
The model file names no subsystems; reactions are grouped by the subsystem or pathway that their identifiers have in BiGG, VMH, KEGG or MetaCyc, so a group may be only a fragment of its pathway.
Gene identifiers with a prefix, such as dsu:Dsui_1846, appear to be sequence matches in KEGG and can belong to other species.

1. Phosphatidylcholine 2-acylhydrolase (rxn15169_c), EC 3.1.1.4
   Lecithin + H2O <=> 2-Lysolecithin + H+ + Fatty acid  (cytosol)
   Genes: dsu:Dsui_1846

2. 2-Lysophosphatidylcholine Acylhydrolase (rxn15666_c), EC 3.1.1.5
   H2O + 2-Lysolecithin <=> Carboxylic acid + H+ + Glycerophosphocholine  (cytosol)
   Genes: rhg:EXZ61_03770

3. Phosphatidylserine 1-acylhydrolase (rxn06562_c), EC 3.1.1.32
   ps_BS + H2O <=> 2-Acyl-sn-glycero-3-phosphoserine + Carboxylic acid + H+  (cytosol)
   Genes: dsu:Dsui_1846

4. Phosphatidylethanolamine 2-acylhydrolase (rxn06088_c), EC 3.1.1.4
   Phosphatidylethanolamine + H2O <=> L-2-Lysophosphatidylethanolamine + Carboxylic acid + H+  (cytosol)
   Genes: dsu:Dsui_1846

5. Phosphatidylethanolamine 1-acylhydrolase (rxn06089_c), EC 3.1.1.32
   H2O + Phosphatidylethanolamine <=> L-1-Lysophosphatidylethanolamine + Carboxylic acid + H+  (cytosol)
   Genes: dsu:Dsui_1846

6. L-2-Lysophosphatidylethanolamine aldehydohydrolase (rxn02450_c), EC 3.1.1.5
   L-1-Lysophosphatidylethanolamine + H2O <=> Carboxylic acid + H+ + Glycerophosphoethanolamine  (cytosol)
   Genes: rhg:EXZ61_03770

7. 1-Acyl-sn-glycero-3-phosphoethanolamine aldehydohydrolase (rxn06375_c), EC 3.1.1.5
   H2O + L-2-Lysophosphatidylethanolamine <=> Carboxylic acid + H+ + Glycerophosphoethanolamine  (cytosol)
   Genes: rhg:EXZ61_03770

8. Glycerophosphodiester phosphodiesterase (Glycerophosphoethanolamine) (rxn29959_c), EC 3.1.4.2, 3.1.4.46
   Glycerophosphoethanolamine + H2O => Aminoethanol + H+ + Glycerol-3-phosphate  (cytosol)
   Genes: bhm:D558_3665

9. RXN-6841 (rxn28327_c), EC 1.1.5.3, 1.1.99.5
   FAD + Glycerol-3-phosphate <=> Glycerone-phosphate + FADH2  (cytosol)
   Genes: bho:D560_3748 or sat:SYN_02446 or rgl:CS053_04585

10. 1.1.1.8-RXN (rxn37873_c), EC 1.1.1.94
   NAD + Glycerol-3-phosphate <=> NADH + H+ + Glycerone-phosphate  (cytosol)
   Genes: bho:D560_1151

11. Glycerol-3-Phosphate Dehydrogenase (Nad(P)+)-(Nadp) (rxn31786_c), EC 1.1.1.94
   NADP + Glycerol-3-phosphate <=> NADPH + H+ + Glycerone-phosphate  (cytosol)
   Genes: bho:D560_1151

12. Phosphatidylglycerol cholinephosphohydrolase (rxn06079_c), EC 3.1.4.3
   Phosphatidylglycerol + H2O <=> H+ + Glycerol-3-phosphate + 1,2-Diacyl-sn-glycerol  (cytosol)
   Genes: bhm:D558_2246 or chiz:HQ393_00500 or bho:D560_3305

13. Phosphatidylethanolamine Ethanolaminephosphohydrolase (rxn06087_c), EC 3.1.4.3
   H2O + Phosphatidylethanolamine <=> Phosphoethanolamine + H+ + 1,2-Diacyl-sn-glycerol  (cytosol)
   Genes: bhm:D558_2246 or chiz:HQ393_00500 or bho:D560_3305

14. Sn-Glycero-3-Phosphocholine Glycerophosphohydrolase (rxn33398_c), EC 3.1.4.2, 3.1.4.46
   Glycerophosphocholine + H2O => Choline + H+ + Glycerol-3-phosphate  (cytosol)
   Genes: bhm:D558_3665

15. 2-Acyl-sn-glycero-3-phosphocholine acylhydrolase (rxn15365_c), EC 3.1.1.5
   H2O + 3-Lysolecithin <=> H+ + Glycerophosphocholine + Fatty acid  (cytosol)
   Genes: rhg:EXZ61_03770

16. Phosphatidylcholine 1-acylhydrolase (rxn15170_c), EC 3.1.1.32
   H2O + Lecithin <=> 3-Lysolecithin + H+ + Fatty acid  (cytosol)
   Genes: dsu:Dsui_1846

17. CTP:phosphatidate cytidyltransferase (rxn06043_c), EC 2.7.7.41
   1,2-diacyl-sn-glycerol 3-phosphate + CTP <=> PPi + CDP-diacylglycerol  (cytosol)
   Genes: bho:D560_3497

18. Cdp-Diacylglycerol:Phosphatidylglycerol 3-Phosphatidyltransferase (rxn06081_c), EC 2.7.8.-
   CDP-diacylglycerol + Phosphatidylglycerol <=> Cardiolipin + CMP + H+  (cytosol)
   Genes: bho:D560_2971

19. cardiolipin synthase (rxn07267_c), EC 2.7.8.-
   2 Phosphatidylglycerol <=> Glycerol + Cardiolipin  (cytosol)
   Genes: dpr:Despr_0559 or bho:D560_2662 or bho:D560_1305 or bho:D560_2663 or xph:XppCFBP6546_13635 or bho:D560_0111

20. Phosphatidylglycerophosphate phosphohydrolase (rxn06080_c), EC 3.1.3.27
   Phosphatidylglycerophosphate + H2O <=> Phosphate + Phosphatidylglycerol  (cytosol)
   Genes: bme:BMEII1103 or bho:D560_0380

21. Phsophatidyl-L-serine carboxy-lyase (rxn06090_c), EC 4.1.1.65
   H+ + ps_BS <=> CO2 + Phosphatidylethanolamine  (cytosol)
   Genes: bho:D560_3596

Genes: bho:D560_2971, bhm:D558_3665, dpr:Despr_0559, bho:D560_2662, bho:D560_1305, bho:D560_2663, xph:XppCFBP6546_13635, bho:D560_0111, dsu:Dsui_1846, bho:D560_3748, sat:SYN_02446, rgl:CS053_04585, bho:D560_3497, bme:BMEII1103, bho:D560_0380, rhg:EXZ61_03770, bhm:D558_2246, chiz:HQ393_00500, bho:D560_3305, bho:D560_3596, bho:D560_1151